A KEGG organism pathway
Organism: Electrophorus electricus (electric eel) (Eukaryotes > Animals > Fishes > Gymnotiformes) (part 2 of 2)
The steps and any description are KEGG's general ones. This genome's genes are matched to them by orthology.

[Reaction sequence 2]
24) 3-Oxohexanoyl-CoA <=> Butanoyl-CoA + Acetyl-CoA. Acetyl-CoA + Butanoyl-CoA <=> CoA + 3-Oxohexanoyl-CoA (R01177, EC 2.3.1.16, 2.3.1.9). Catalysed by acetyl-CoA C-acetyltransferase: acat2 (113570489), acat1 (113580722); acetyl-CoA acyltransferase 2: acaa2; acetyl-CoA acyltransferase: hadhb; acetyl-CoA acyltransferase 1: acaa1.
25) Butanoyl-CoA <=> Crotonoyl-CoA. Butanoyl-CoA + FAD <=> FADH2 + Crotonoyl-CoA (R01175, EC 1.3.3.6, 1.3.8.1, 1.3.8.7). Catalysed by acyl-CoA oxidase: acox3, acox1; butyryl-CoA dehydrogenase: acads; acyl-CoA dehydrogenase: acadm; short-chain 2-methylacyl-CoA dehydrogenase: acadsb.
26) Crotonoyl-CoA <=> (S)-3-Hydroxybutanoyl-CoA. (S)-3-Hydroxybutanoyl-CoA <=> Crotonoyl-CoA + H2O (R03026, EC 4.2.1.17). Catalysed by enoyl-CoA hydratase: echs1; enoyl-CoA hydratase / 3-hydroxyacyl-CoA dehydrogenase / 3,2-trans-enoyl-CoA isomerase: ehhadh; enoyl-CoA hydratase / long-chain 3-hydroxyacyl-CoA dehydrogenase: 113586544, 113586545, hadhaa.
27) (S)-3-Hydroxybutanoyl-CoA <=> Acetoacetyl-CoA. (S)-3-Hydroxybutanoyl-CoA + NAD+ <=> Acetoacetyl-CoA + NADH + H+ (R01975, EC 1.1.1.35). Catalysed by 3-hydroxyacyl-CoA dehydrogenase: hadh; enoyl-CoA hydratase / 3-hydroxyacyl-CoA dehydrogenase / 3,2-trans-enoyl-CoA isomerase: ehhadh.
28) Acetoacetyl-CoA <=> Acetyl-CoA. 2 Acetyl-CoA <=> CoA + Acetoacetyl-CoA (R00238, EC 2.3.1.16, 2.3.1.9). Catalysed by acetyl-CoA C-acetyltransferase: acat2, acat1; acetyl-CoA acyltransferase 2: acaa2; acetyl-CoA acyltransferase: hadhb; acetyl-CoA acyltransferase 1: acaa1.

[Reaction sequence 3]
1) Acyl-CoA + Acetyl-CoA => 3-Oxoacyl-CoA. Acyl-CoA + Acetyl-CoA <=> CoA + 3-Oxoacyl-CoA (R00391, EC 2.3.1.16). Catalysed by acetyl-CoA acyltransferase 2: acaa2; acetyl-CoA acyltransferase: hadhb.
2) 3-Oxoacyl-CoA => (3S)-3-Hydroxyacyl-CoA. (3S)-3-Hydroxyacyl-CoA + NAD+ <=> 3-Oxoacyl-CoA + NADH + H+ (R01778, EC 1.1.1.211, 1.1.1.35). Catalysed by 3-hydroxyacyl-CoA dehydrogenase: hadh; enoyl-CoA hydratase / long-chain 3-hydroxyacyl-CoA dehydrogenase: 113586544, 113586545, hadhaa.
3) (3S)-3-Hydroxyacyl-CoA => trans-2,3-Dehydroacyl-CoA. (3S)-3-Hydroxyacyl-CoA <=> trans-2,3-Dehydroacyl-CoA + H2O (R02685, EC 4.2.1.17). Catalysed by enoyl-CoA hydratase: echs1; enoyl-CoA hydratase / long-chain 3-hydroxyacyl-CoA dehydrogenase: 113586544, 113586545, hadhaa.
4) trans-2,3-Dehydroacyl-CoA => Acyl-CoA. Acyl-CoA + NADP+ <=> trans-2,3-Dehydroacyl-CoA + NADPH + H+ (R07162, EC 1.3.1.38). Catalysed by mitochondrial enoyl-[acyl-carrier protein] reductase / trans-2-enoyl-CoA reductase: 113567799, mecr.
5) From the substrate of step 1: Butanoyl-CoA + Acetyl-CoA <=> 3-Oxohexanoyl-CoA. Reaction R01177 (acat2, acat1, acaa2, hadhb, acaa1), as in step 24 of reaction sequence 2.
6) 3-Oxohexanoyl-CoA <=> (S)-Hydroxyhexanoyl-CoA. Reaction R04748 (hadh, ehhadh, 113586544, 113586545, hadhaa), as in step 23 of reaction sequence 2.
7) (S)-Hydroxyhexanoyl-CoA <=> trans-Hex-2-enoyl-CoA. Reaction R04749 (echs1, ehhadh, 113586544, 113586545, hadhaa), as in step 22 of reaction sequence 2.
8) trans-Hex-2-enoyl-CoA => Hexanoyl-CoA. trans-Hex-2-enoyl-CoA + NADPH + H+ <=> Hexanoyl-CoA + NADP+ (R06985, EC 1.3.1.38). Catalysed by mitochondrial enoyl-[acyl-carrier protein] reductase / trans-2-enoyl-CoA reductase: 113567799, mecr.
9) Hexanoyl-CoA + Acetyl-CoA <=> 3-Oxooctanoyl-CoA. Reaction R04747 (acaa2, hadhb, acaa1), as in step 20 of reaction sequence 2.
10) 3-Oxooctanoyl-CoA <=> (S)-3-Hydroxyoctanoyl-CoA. Reaction R04745 (hadh, ehhadh, 113586544, 113586545, hadhaa), as in step 19 of reaction sequence 2.
11) (S)-3-Hydroxyoctanoyl-CoA <=> trans-Oct-2-enoyl-CoA. Reaction R04746 (echs1, ehhadh, 113586544, 113586545, hadhaa), as in step 18 of reaction sequence 2.
12) trans-Oct-2-enoyl-CoA => Octanoyl-CoA. Octanoyl-CoA + NADP+ <=> trans-Oct-2-enoyl-CoA + NADPH + H+ (R03776, EC 1.3.1.38). Catalysed by mitochondrial enoyl-[acyl-carrier protein] reductase / trans-2-enoyl-CoA reductase: 113567799, mecr.
13) Octanoyl-CoA + Acetyl-CoA <=> 3-Oxodecanoyl-CoA. Reaction R03778 (acaa2, hadhb, acaa1), as in step 16 of reaction sequence 2.
14) 3-Oxodecanoyl-CoA <=> (S)-Hydroxydecanoyl-CoA. Reaction R04743 (hadh, ehhadh, 113586544, 113586545, hadhaa), as in step 15 of reaction sequence 2.
15) (S)-Hydroxydecanoyl-CoA <=> trans-Dec-2-enoyl-CoA. Reaction R04744 (echs1, ehhadh, 113586544, 113586545, hadhaa), as in step 14 of reaction sequence 2.
16) trans-Dec-2-enoyl-CoA => Decanoyl-CoA. Decanoyl-CoA + NADP+ <=> trans-Dec-2-enoyl-CoA + NADPH + H+ (R04753, EC 1.3.1.38). Catalysed by mitochondrial enoyl-[acyl-carrier protein] reductase / trans-2-enoyl-CoA reductase: 113567799, mecr.
17) Decanoyl-CoA + Acetyl-CoA <=> 3-Oxododecanoyl-CoA. Reaction R04742 (acaa2, hadhb, acaa1), as in step 12 of reaction sequence 2.
18) 3-Oxododecanoyl-CoA <=> (S)-3-Hydroxydodecanoyl-CoA. Reaction R04741 (hadh, ehhadh, 113586544, 113586545, hadhaa), as in step 11 of reaction sequence 2.
19) (S)-3-Hydroxydodecanoyl-CoA <=> 2-trans-Dodecenoyl-CoA. Reaction R04170 (echs1, ehhadh, 113586544, 113586545, hadhaa), as in step 10 of reaction sequence 2.
20) 2-trans-Dodecenoyl-CoA => Lauroyl-CoA. Lauroyl-CoA + NADP+ <=> 2-trans-Dodecenoyl-CoA + NADPH + H+ (R03856, EC 1.3.1.38). Catalysed by mitochondrial enoyl-[acyl-carrier protein] reductase / trans-2-enoyl-CoA reductase: 113567799, mecr.
21) Lauroyl-CoA + Acetyl-CoA <=> 3-Oxotetradecanoyl-CoA. Reaction R03858 (acaa2, hadhb, acaa1), as in step 8 of reaction sequence 2.
22) 3-Oxotetradecanoyl-CoA <=> (S)-3-Hydroxytetradecanoyl-CoA. Reaction R04739 (hadh, ehhadh, 113586544, 113586545, hadhaa), as in step 7 of reaction sequence 2.
23) (S)-3-Hydroxytetradecanoyl-CoA <=> trans-Tetradec-2-enoyl-CoA. Reaction R04740 (echs1, ehhadh, 113586544, 113586545, hadhaa), as in step 6 of reaction sequence 2.
24) trans-Tetradec-2-enoyl-CoA => Tetradecanoyl-CoA. Tetradecanoyl-CoA + NADP+ <=> trans-Tetradec-2-enoyl-CoA + NADPH + H+ (R03989, EC 1.3.1.38). Catalysed by mitochondrial enoyl-[acyl-carrier protein] reductase / trans-2-enoyl-CoA reductase: 113567799, mecr.
25) Tetradecanoyl-CoA + Acetyl-CoA <=> 3-Oxopalmitoyl-CoA. Reaction R03991 (acaa2, hadhb, acaa1), as in step 4 of reaction sequence 2.
26) 3-Oxopalmitoyl-CoA <=> (S)-3-Hydroxyhexadecanoyl-CoA. Reaction R04737 (hadh, ehhadh, 113586544, 113586545, hadhaa), as in step 3 of reaction sequence 2.
27) (S)-3-Hydroxyhexadecanoyl-CoA <=> trans-Hexadec-2-enoyl-CoA. Reaction R04738 (echs1, ehhadh, 113586544, 113586545, hadhaa), as in step 2 of reaction sequence 2.
28) trans-Hexadec-2-enoyl-CoA => Palmitoyl-CoA. Palmitoyl-CoA + NADP+ <=> trans-Hexadec-2-enoyl-CoA + NADPH + H+ (R01278, EC 1.3.1.38). Catalysed by mitochondrial enoyl-[acyl-carrier protein] reductase / trans-2-enoyl-CoA reductase: 113567799, mecr.

[Reaction sequence 4]
1) (6Z,9Z,12Z,15Z,18Z,21Z)-Tetracosahexaenoyl-CoA => (2E,6Z,9Z,12Z,15Z,18Z,21Z)-Tetracosaheptaenoyl-CoA. (6Z,9Z,12Z,15Z,18Z,21Z)-Tetracosahexaenoyl-CoA + Oxygen <=> (2E,6Z,9Z,12Z,15Z,18Z,21Z)-Tetracosaheptaenoyl-CoA + Hydrogen peroxide (R07934, EC 1.3.3.6). Catalysed by acyl-CoA oxidase: acox3, acox1.
2) (2E,6Z,9Z,12Z,15Z,18Z,21Z)-Tetracosaheptaenoyl-CoA => (3R,6Z,9Z,12Z,15Z,18Z,21Z)-3-Hydroxytetracosahexaenoyl-CoA. (3R,6Z,9Z,12Z,15Z,18Z,21Z)-3-Hydroxytetracosahexaenoyl-CoA <=> (2E,6Z,9Z,12Z,15Z,18Z,21Z)-Tetracosaheptaenoyl-CoA + H2O (R07935, EC 4.2.1.119). Catalysed by (3R)-3-hydroxyacyl-CoA dehydrogenase / 3a,7a,12a-trihydroxy-5b-cholest-24-enoyl-CoA hydratase / enoyl-CoA hydratase 2: hsd17b4 (113571049).
3) (3R,6Z,9Z,12Z,15Z,18Z,21Z)-3-Hydroxytetracosahexaenoyl-CoA => (6Z,9Z,12Z,15Z,18Z,21Z)-3-Oxotetracosahexaenoyl-CoA. (3R,6Z,9Z,12Z,15Z,18Z,21Z)-3-Hydroxytetracosahexaenoyl-CoA + NAD+ <=> (6Z,9Z,12Z,15Z,18Z,21Z)-3-Oxotetracosahexaenoyl-CoA + NADH + H+ (R07936, EC 1.1.1.-). Catalysed by (3R)-3-hydroxyacyl-CoA dehydrogenase / 3a,7a,12a-trihydroxy-5b-cholest-24-enoyl-CoA hydratase / enoyl-CoA hydratase 2: hsd17b4.
4) (6Z,9Z,12Z,15Z,18Z,21Z)-3-Oxotetracosahexaenoyl-CoA => (4Z,7Z,10Z,13Z,16Z,19Z)-Docosahexaenoyl-CoA. (4Z,7Z,10Z,13Z,16Z,19Z)-Docosahexaenoyl-CoA + Acetyl-CoA <=> CoA + (6Z,9Z,12Z,15Z,18Z,21Z)-3-Oxotetracosahexaenoyl-CoA (R07937, EC 2.3.1.16, 2.3.1.176). Catalysed by acetyl-CoA acyltransferase 1: acaa1; sterol carrier protein 2: scp2a (113570128).
5) New starting compound: (6Z,9Z,12Z,15Z,18Z)-Tetracosapentaenoyl-CoA => (2E,6Z,9Z,12Z,15Z,18Z)-Tetracosahexaenoyl-CoA. (6Z,9Z,12Z,15Z,18Z)-Tetracosapentaenoyl-CoA + Oxygen <=> (2E,6Z,9Z,12Z,15Z,18Z)-Tetracosahexaenoyl-CoA + Hydrogen peroxide (R07950, EC 1.3.3.6). Catalysed by acyl-CoA oxidase: acox3, acox1.
6) (2E,6Z,9Z,12Z,15Z,18Z)-Tetracosahexaenoyl-CoA => (3R,6Z,9Z,12Z,15Z,18Z)-3-Hydroxytetracosapentaenoyl-CoA. (3R,6Z,9Z,12Z,15Z,18Z)-3-Hydroxytetracosapentaenoyl-CoA <=> (2E,6Z,9Z,12Z,15Z,18Z)-Tetracosahexaenoyl-CoA + H2O (R07951, EC 4.2.1.119). Catalysed by (3R)-3-hydroxyacyl-CoA dehydrogenase / 3a,7a,12a-trihydroxy-5b-cholest-24-enoyl-CoA hydratase / enoyl-CoA hydratase 2: hsd17b4.
7) (3R,6Z,9Z,12Z,15Z,18Z)-3-Hydroxytetracosapentaenoyl-CoA => (6Z,9Z,12Z,15Z,18Z)-3-Oxotetracosapentaenoyl-CoA. (3R,6Z,9Z,12Z,15Z,18Z)-3-Hydroxytetracosapentaenoyl-CoA + NAD+ <=> (6Z,9Z,12Z,15Z,18Z)-3-Oxotetracosapentaenoyl-CoA + NADH + H+ (R07952, EC 1.1.1.-). Catalysed by (3R)-3-hydroxyacyl-CoA dehydrogenase / 3a,7a,12a-trihydroxy-5b-cholest-24-enoyl-CoA hydratase / enoyl-CoA hydratase 2: hsd17b4.
8) (6Z,9Z,12Z,15Z,18Z)-3-Oxotetracosapentaenoyl-CoA => (4Z,7Z,10Z,13Z,16Z)-Docosapentaenoyl-CoA. (4Z,7Z,10Z,13Z,16Z)-Docosapentaenoyl-CoA + Acetyl-CoA <=> CoA + (6Z,9Z,12Z,15Z,18Z)-3-Oxotetracosapentaenoyl-CoA (R07953, EC 2.3.1.16, 2.3.1.176). Catalysed by acetyl-CoA acyltransferase 1: acaa1; sterol carrier protein 2: scp2a.

[Reaction sequence 5]
1) Acetyl-CoA => Malonyl-CoA. ATP + Acetyl-CoA + HCO3- <=> ADP + Orthophosphate + Malonyl-CoA (R00742, EC 6.4.1.2). Catalysed by acetyl-CoA carboxylase / biotin carboxylase 1: acaca (113585950).
2) Malonyl-CoA => Malonyl-[acyl-carrier protein]. Malonyl-CoA + Acyl-carrier protein <=> CoA + Malonyl-[acyl-carrier protein] (R01626, EC 2.3.1.39, 2.3.1.85). Catalysed by [acyl-carrier-protein] S-malonyltransferase: mcat (113572509); fatty acid synthase, animal type: fasn.
3) From the substrate of step 1: Acetyl-CoA => Acetyl-[acyl-carrier protein]. Acetyl-CoA + Acyl-carrier protein <=> CoA + Acetyl-[acyl-carrier protein] (R01624, EC 2.3.1.85). Catalysed by fatty acid synthase, animal type: fasn.
4) Acetyl-[acyl-carrier protein] + Malonyl-[acyl-carrier protein] => Acetoacetyl-[acp]. Reaction R04355 (fasn, oxsm), as in step 1 of reaction sequence 1.

[Further reactions]
  Hexadecanoic acid => Palmitoyl-CoA. ATP + Hexadecanoic acid + CoA <=> AMP + Palmitoyl-CoA + Diphosphate (R01280, EC 6.2.1.3). Catalysed by long-chain-fatty-acid---CoA ligase: acsl6 (113578022), acsl2 (113578146), acsl4a (113581601), acsl1b (113581733), acsl3a (113587009), acsl5 (113587539), acsl3b (113590461), acsl1a (113592057), acsl4b (113592269); long-chain-fatty-acid---CoA ligase: 113572931, acsbg1 (113573166), acsbg2 (113591854).
  Hexadecanoyl-[acp] => Hexadecanoic acid. Hexadecanoyl-[acp] + H2O <=> Acyl-carrier protein + Hexadecanoic acid (R01706, EC 2.3.1.85). Catalysed by fatty acid synthase, animal type: fasn.
  Hexadecanoyl-[acp] => 3-Oxostearoyl-[acp]. Hexadecanoyl-[acp] + Malonyl-[acyl-carrier protein] <=> 3-Oxostearoyl-[acp] + Acyl-carrier protein + CO2 (R07762, EC 2.3.1.179, 2.3.1.199). Catalysed by 3-oxoacyl-[acyl-carrier-protein] synthase II: oxsm; elongation of very long chain fatty acids protein 6: elovl6 (113579946), zgc:92749 (113581569).
  Palmitoyl-CoA => Hexadecanoic acid. Palmitoyl-CoA + H2O <=> CoA + Hexadecanoic acid (R01274, EC 3.1.2.22). Catalysed by palmitoyl-protein thioesterase: ppt1 (113578429), ppt2a.2 (113586395), ppt2b (113589076).
  Palmitoyl-CoA => 3-Oxostearoyl-CoA. Malonyl-CoA + Palmitoyl-CoA <=> 3-Oxostearoyl-CoA + CoA + CO2 (R07758, EC 2.3.1.199). Catalysed by elongation of very long chain fatty acids protein 6: elovl6, zgc:92749.
  3-Oxostearoyl-CoA => 3-Hydroxyoctadecanoyl-CoA. 3-Oxostearoyl-CoA + NADPH + H+ <=> 3-Hydroxyoctadecanoyl-CoA + NADP+ (R07759, EC 1.1.1.330). Catalysed by 17beta-estradiol 17-dehydrogenase / very-long-chain 3-oxoacyl-CoA reductase: hsd17b12a (113571805), hsd17b12b (113579701), hsd20b2 (113586820).
  3-Hydroxyoctadecanoyl-CoA => (2E)-Octadecenoyl-CoA. 3-Hydroxyoctadecanoyl-CoA <=> (2E)-Octadecenoyl-CoA + H2O (R07760, EC 4.2.1.134). Catalysed by very-long-chain (3R)-3-hydroxyacyl-CoA dehydratase: hacd2 (113567483), 113569789, hacd4 (113581815), hacd3 (113588583), hacd1 (113591647).
  (2E)-Octadecenoyl-CoA => Stearoyl-CoA. (2E)-Octadecenoyl-CoA + NADPH + H+ <=> Stearoyl-CoA + NADP+ (R07761, EC 1.3.1.93). Catalysed by very-long-chain enoyl-CoA reductase: tecrl2a (113584545), tecra (113587863), tecrl2b (113590736), tecrb (113592021).
  Links Stearoyl-CoA and Oleoyl-CoA. Stearoyl-CoA + 2 Ferrocytochrome b5 + Oxygen + 2 H+ <=> Oleoyl-CoA + 2 Ferricytochrome b5 + 2 H2O (R02222, EC 1.14.19.1). Catalysed by stearoyl-CoA desaturase (Delta-9 desaturase): scd5 (113577617), scdb (113580955), scd (113591147).
  Linoleoyl-CoA => gamma-Linolenoyl-CoA. Linoleoyl-CoA + 2 Ferrocytochrome b5 + Oxygen + 2 H+ <=> gamma-Linolenoyl-CoA + 2 Ferricytochrome b5 + 2 H2O (R03814, EC 1.14.19.3). Catalysed by acyl-CoA 6-desaturase (Delta-6 desaturase): fads2 (113588191).
  (9Z,12Z,15Z)-Octadecatrienoyl-CoA => (6Z,9Z,12Z,15Z)-Octadecatetraenoyl-CoA. (9Z,12Z,15Z)-Octadecatrienoyl-CoA + 2 Ferrocytochrome b5 + Oxygen + 2 H+ <=> (6Z,9Z,12Z,15Z)-Octadecatetraenoyl-CoA + 2 Ferricytochrome b5 + 2 H2O (R07933, EC 1.14.19.3). Catalysed by acyl-CoA 6-desaturase (Delta-6 desaturase): fads2.
  Oleoyl-CoA => (6Z,9Z)-Octadecadienoyl-CoA. Oleoyl-CoA + 2 Ferrocytochrome b5 + Oxygen + 2 H+ <=> (6Z,9Z)-Octadecadienoyl-CoA + 2 Ferricytochrome b5 + 2 H2O (R12167, EC 1.14.19.3). Catalysed by acyl-CoA 6-desaturase (Delta-6 desaturase): fads2.
  L-Palmitoylcarnitine => Palmitoyl-CoA. Palmitoyl-CoA + L-Carnitine <=> CoA + L-Palmitoylcarnitine (R01923, EC 2.3.1.21). Catalysed by carnitine O-palmitoyltransferase 1, liver isoform: cpt1aa (113579687), cpt1b (113580509), 113583373, cpt1ab (113589507); carnitine O-palmitoyltransferase 2: cpt2 (113581083), 113581106.
  (9Z,12Z,15Z,18Z,21Z)-Tetracosapentaenoyl-CoA => (6Z,9Z,12Z,15Z,18Z,21Z)-Tetracosahexaenoyl-CoA. (9Z,12Z,15Z,18Z,21Z)-Tetracosapentaenoyl-CoA + 2 Ferrocytochrome b5 + Oxygen + 2 H+ <=> (6Z,9Z,12Z,15Z,18Z,21Z)-Tetracosahexaenoyl-CoA + 2 Ferricytochrome b5 + 2 H2O (R11110, EC 1.14.19.3). Catalysed by acyl-CoA 6-desaturase (Delta-6 desaturase): fads2.
  (9Z,12Z,15Z,18Z)-Tetracosatetraenoyl-CoA => (6Z,9Z,12Z,15Z,18Z)-Tetracosapentaenoyl-CoA. (9Z,12Z,15Z,18Z)-Tetracosatetraenoyl-CoA + 2 Ferrocytochrome b5 + Oxygen + 2 H+ <=> (6Z,9Z,12Z,15Z,18Z)-Tetracosapentaenoyl-CoA + 2 Ferricytochrome b5 + 2 H2O (R11111, EC 1.14.19.3). Catalysed by acyl-CoA 6-desaturase (Delta-6 desaturase): fads2.
  Icosenoyl-CoA => (8Z,11Z)-Icosadienoyl-CoA. Icosenoyl-CoA + 2 Ferrocytochrome b5 + Oxygen + 2 H+ <=> (8Z,11Z)-Icosadienoyl-CoA + 2 Ferricytochrome b5 + 2 H2O (R12168, EC 1.14.19.3). Catalysed by acyl-CoA 6-desaturase (Delta-6 desaturase): fads2.
  (11Z,14Z,17Z)-Icosatrienoyl-CoA => (8Z,11Z,14Z,17Z)-Icosatetraenoyl-CoA. (11Z,14Z,17Z)-Icosatrienoyl-CoA + 2 Ferrocytochrome b5 + Oxygen + 2 H+ <=> (8Z,11Z,14Z,17Z)-Icosatetraenoyl-CoA + 2 Ferricytochrome b5 + 2 H2O (R12170, EC 1.14.19.3). Catalysed by acyl-CoA 6-desaturase (Delta-6 desaturase): fads2.
  (11Z,14Z)-Icosadienoyl-CoA => 8,11,14-Eicosatrienoyl-CoA. (11Z,14Z)-Icosadienoyl-CoA + 2 Ferrocytochrome b5 + Oxygen + 2 H+ <=> 8,11,14-Eicosatrienoyl-CoA + 2 Ferricytochrome b5 + 2 H2O (R12171, EC 1.14.19.3). Catalysed by acyl-CoA 6-desaturase (Delta-6 desaturase): fads2.
  Malonate => Malonyl-CoA. ATP + Malonate + CoA <=> AMP + Diphosphate + Malonyl-CoA (R12300, EC 6.2.1.76, 6.2.1.-). Catalysed by malonyl-CoA/methylmalonyl-CoA synthetase: acsf3 (113575703).

[Other genes on the map]
  elovl2 (113579578): elongation of very long chain fatty acids protein 2 [K10205; EC 2.3.1.199]
  elovl5 (113587735): elongation of very long chain fatty acids protein 5 isoform X1 [K10244; EC 2.3.1.199]
  elovl1b (113575426): elongation of very long chain fatty acids protein 1-like [K10247; EC 2.3.1.199]
  elovl1a (113590483): elongation of very long chain fatty acids protein 1-like [K10247; EC 2.3.1.199]
  elovl4a (113572917): elongation of very long chain fatty acids protein 4 [K10249; EC 2.3.1.199]
  elovl7a (113580051): elongation of very long chain fatty acids protein 7 [K10250; EC 2.3.1.199]
  113584099: elongation of very long chain fatty acids protein 7-like [K10250; EC 2.3.1.199]
  hsd17b8 (113591822): estradiol 17-beta-dehydrogenase 8 isoform X1 [K13370; EC 1.1.1.62, 1.1.1.239]

The pathway described above: Fatty acid metabolism - Electrophorus electricus (electric eel)
KEGG pathway eee01212

[Modules complete in this genome]
  beta-Oxidation, acyl-CoA synthesis (M00086)
  Fatty acid elongation in endoplasmic reticulum (M00415)
  Fatty acid biosynthesis, initiation (M00082)
  Fatty acid biosynthesis, elongation (M00083)
  Fatty acid elongation in mitochondria (M00085)
  beta-Oxidation (M00087)
  beta-Oxidation, peroxisome, VLCFA (M00861)
  Fatty acid biosynthesis in mitochondria, animals (M00873)
